One subsystem of AGORA 1.03 Clostridium sporogenes ATCC 15579, a genome-scale metabolic model of Clostridium sporogenes ATCC 15579: 179 reactions and 159 genes (part 1 of 2).

1. 1,2 diacylglycerol transport (extracellular to cytoplasm, n-C18:0)
   1,2-Diacyl-sn-glycerol (dioctadecanoyl, n-C18:0) [extracellular space] → 1,2-Diacyl-sn-glycerol (dioctadecanoyl, n-C18:0) [cytosol]

2. 2-methylbutyrate transport via proton symport
   2-methylbutyrate [extracellular space] + H+ [extracellular space] ⇌ 2-methylbutyrate [cytosol] + H+ [cytosol]

3. 4-aminobenzoic acid transport via proton symport
   4-Aminobenzoate [extracellular space] + H+ [extracellular space] → 4-Aminobenzoate [cytosol] + H+ [cytosol]

4. 4-Hydroxyphenylpropionyl-CoA:4-Hydroxyphenyllactate CoA-transferase
   (R)-3-(4-Hydroxyphenyl)lactate + (R)-3-(4-Hydroxyphenyl)propionyl-CoA ⇌ (R)-3-(4-Hydroxyphenyl)lactyl-CoA + (R)-3-(4-Hydroxyphenyl)propionate  (cytosol)
   Genes: 471871.7.peg.280

5. 4-Hydroxyphenylpropanoate transport via proton symport, reversible
   H+ [cytosol] + (R)-3-(4-Hydroxyphenyl)propionate [cytosol] ⇌ H+ [extracellular space] + (R)-3-(4-Hydroxyphenyl)propionate [extracellular space]
   Genes: 471871.7.peg.287

6. trans-4-hydroxy-L-proline transport
   trans-4-hydroxy-L-proline [extracellular space] + H+ [extracellular space] ⇌ trans-4-hydroxy-L-proline [cytosol] + H+ [cytosol]

7. 5-Aminopentanoate transport via proton symport
   5-Aminopentanoate [extracellular space] + H+ [extracellular space] ⇌ 5-Aminopentanoate [cytosol] + H+ [cytosol]

8. Acetaldehyde Reversible Transport
   acetaldehyde [extracellular space] ⇌ acetaldehyde [cytosol]

9. N-Acetyl-D-glucosamine transport via PEP:Pyr PTS
   N-acetyl-D-glucosamine [extracellular space] + Phosphoenolpyruvate [cytosol] → N-acetyl-D-glucosamine 6-phosphate(2-) [cytosol] + pyruvate [cytosol]
   Genes: 6666666.58973.peg.2093 and 6666666.58973.peg.113 and 6666666.58973.peg.2093

10. Transport of Pyruvate Reversible via Proton Symport
   H+ [extracellular space] + pyruvate [extracellular space] ⇌ H+ [cytosol] + pyruvate [cytosol]

11. Acetate Reversible Transport via Proton Symport
   acetate [extracellular space] + H+ [extracellular space] ⇌ acetate [cytosol] + H+ [cytosol]

12. Adenosine Transport Cnt3
   Adenosine [extracellular space] + H+ [extracellular space] ⇌ Adenosine [cytosol] + H+ [cytosol]
   Genes: 6666666.58973.peg.1209

13. Adenosylcobalamin transport via ABC system
   Adenosylcobalamin [extracellular space] + ATP [cytosol] + H2O [cytosol] → Adenosylcobalamin [cytosol] + ADP [cytosol] + H+ [cytosol] + phosphate [cytosol]
   Genes: (6666666.58973.peg.3545 or 6666666.58973.peg.587 or 6666666.58973.peg.1608) and (6666666.58973.peg.588 or 6666666.58973.peg.1609 or 6666666.58973.peg.2038 or 6666666.58973.peg.3546) and (6666666.58973.peg.1610 or 6666666.58973.peg.1602 or 6666666.58973.peg.589 or 6666666.58973.peg.3547)

14. L-alanyl-L-aspartate transport via ABC system
   L-alanyl-L-aspartate [extracellular space] + ATP [cytosol] + H2O [cytosol] → ADP [cytosol] + L-alanyl-L-aspartate [cytosol] + H+ [cytosol] + phosphate [cytosol]
   Genes: 6666666.58973.peg.1448 or (6666666.58973.peg.3516 or 6666666.58973.peg.428) or (6666666.58973.peg.3519 or 6666666.58973.peg.1278 or 6666666.58973.peg.3679 or 6666666.58973.peg.314 or 6666666.58973.peg.3174 or 6666666.58973.peg.425) or (6666666.58973.peg.429 or 6666666.58973.peg.3515 or 6666666.58973.peg.1274) or (6666666.58973.peg.427 or 6666666.58973.peg.3517 or 6666666.58973.peg.3681)

15. L-alanyl-L-glutamine transport via ABC system
   L-alanyl-L-glutamine [extracellular space] + ATP [cytosol] + H2O [cytosol] → ADP [cytosol] + L-alanyl-L-glutamine [cytosol] + H+ [cytosol] + phosphate [cytosol]
   Genes: 6666666.58973.peg.1448 or (6666666.58973.peg.3516 or 6666666.58973.peg.428) or (6666666.58973.peg.3519 or 6666666.58973.peg.1278 or 6666666.58973.peg.3679 or 6666666.58973.peg.314 or 6666666.58973.peg.3174 or 6666666.58973.peg.425) or (6666666.58973.peg.429 or 6666666.58973.peg.3515 or 6666666.58973.peg.1274) or (6666666.58973.peg.427 or 6666666.58973.peg.3517 or 6666666.58973.peg.3681)

16. L-alanyl-L-glutamate transport via ABC system
   L-alanyl-L-glutamate [extracellular space] + ATP [cytosol] + H2O [cytosol] → ADP [cytosol] + L-alanyl-L-glutamate [cytosol] + H+ [cytosol] + phosphate [cytosol]
   Genes: 6666666.58973.peg.1448 or (6666666.58973.peg.3516 or 6666666.58973.peg.428) or (6666666.58973.peg.3519 or 6666666.58973.peg.1278 or 6666666.58973.peg.3679 or 6666666.58973.peg.314 or 6666666.58973.peg.3174 or 6666666.58973.peg.425) or (6666666.58973.peg.429 or 6666666.58973.peg.3515 or 6666666.58973.peg.1274) or (6666666.58973.peg.427 or 6666666.58973.peg.3517 or 6666666.58973.peg.3681)

17. L-alanylglycine transport via ABC system
   L-alanylglycine [extracellular space] + ATP [cytosol] + H2O [cytosol] → ADP [cytosol] + L-alanylglycine [cytosol] + H+ [cytosol] + phosphate [cytosol]
   Genes: 6666666.58973.peg.1448 or (6666666.58973.peg.3516 or 6666666.58973.peg.428) or (6666666.58973.peg.3519 or 6666666.58973.peg.1278 or 6666666.58973.peg.3679 or 6666666.58973.peg.314 or 6666666.58973.peg.3174 or 6666666.58973.peg.425) or (6666666.58973.peg.429 or 6666666.58973.peg.3515 or 6666666.58973.peg.1274) or (6666666.58973.peg.427 or 6666666.58973.peg.3517 or 6666666.58973.peg.3681)

18. L-alanyl-L-histidine transport via ABC system
   L-alanyl-L-histidine [extracellular space] + ATP [cytosol] + H2O [cytosol] → ADP [cytosol] + L-alanyl-L-histidine [cytosol] + H+ [cytosol] + phosphate [cytosol]
   Genes: 6666666.58973.peg.1448 or (6666666.58973.peg.3516 or 6666666.58973.peg.428) or (6666666.58973.peg.3519 or 6666666.58973.peg.1278 or 6666666.58973.peg.3679 or 6666666.58973.peg.314 or 6666666.58973.peg.3174 or 6666666.58973.peg.425) or (6666666.58973.peg.429 or 6666666.58973.peg.3515 or 6666666.58973.peg.1274) or (6666666.58973.peg.427 or 6666666.58973.peg.3517 or 6666666.58973.peg.3681)

19. L-alanyl-L-leucine transport via ABC system
   L-alanyl-L-leucine [extracellular space] + ATP [cytosol] + H2O [cytosol] → ADP [cytosol] + L-alanyl-L-leucine [cytosol] + H+ [cytosol] + phosphate [cytosol]
   Genes: 6666666.58973.peg.1448 or (6666666.58973.peg.3516 or 6666666.58973.peg.428) or (6666666.58973.peg.3519 or 6666666.58973.peg.1278 or 6666666.58973.peg.3679 or 6666666.58973.peg.314 or 6666666.58973.peg.3174 or 6666666.58973.peg.425) or (6666666.58973.peg.429 or 6666666.58973.peg.3515 or 6666666.58973.peg.1274) or (6666666.58973.peg.427 or 6666666.58973.peg.3517 or 6666666.58973.peg.3681)

20. L-alanyl-L-threonine transport via ABC system
   L-alanyl-L-threonine [extracellular space] + ATP [cytosol] + H2O [cytosol] → ADP [cytosol] + L-alanyl-L-threonine [cytosol] + H+ [cytosol] + phosphate [cytosol]
   Genes: 6666666.58973.peg.1448 or (6666666.58973.peg.3516 or 6666666.58973.peg.428) or (6666666.58973.peg.3519 or 6666666.58973.peg.1278 or 6666666.58973.peg.3679 or 6666666.58973.peg.314 or 6666666.58973.peg.3174 or 6666666.58973.peg.425) or (6666666.58973.peg.429 or 6666666.58973.peg.3515 or 6666666.58973.peg.1274) or (6666666.58973.peg.427 or 6666666.58973.peg.3517 or 6666666.58973.peg.3681)

21. L-Alanine Reversible Transport via Proton Symport
   L-alanine [extracellular space] + H+ [extracellular space] ⇌ L-alanine [cytosol] + H+ [cytosol]

22. Alanine-Sodium symporter
   L-alanine [extracellular space] + Sodium [extracellular space] ⇌ L-alanine [cytosol] + Sodium [cytosol]
   Genes: 6666666.58973.peg.3660

23. arbutin transport via PEP:Pyr PTS
   Arbutin [extracellular space] + Phosphoenolpyruvate [cytosol] → Arbutin 6-phosphate [cytosol] + pyruvate [cytosol]
   Genes: (6666666.58973.peg.1292 or 6666666.58973.peg.2083) and 6666666.58973.peg.113 and (6666666.58973.peg.1292 or 6666666.58973.peg.2083) and (6666666.58973.peg.1292 or 6666666.58973.peg.2083)

24. L arginine transport in via proton symport
   L-argininium(1+) [extracellular space] + H+ [extracellular space] → L-argininium(1+) [cytosol] + H+ [cytosol]

25. Y+Lat2 Utilized Transport
   L-argininium(1+) [extracellular space] + Ornithine [cytosol] ⇌ L-argininium(1+) [cytosol] + Ornithine [extracellular space]
   Genes: 6666666.58973.peg.3459 or 6666666.58973.peg.3267

26. arsenobetaine transport in via proton symport
   Arsenobetaine [extracellular space] + H+ [extracellular space] ⇌ Arsenobetaine [cytosol] + H+ [cytosol]
   Genes: 6666666.58973.peg.3782

27. L-asparagine reversible transport via proton symport
   L-asparagine [extracellular space] + H+ [extracellular space] ⇌ L-asparagine [cytosol] + H+ [cytosol]

28. arsenite transport via diffusion
   arsenite [extracellular space] ⇌ arsenite [cytosol]
   Genes: 6666666.58973.peg.1112

29. Arsenate transport via permease
   arsenate [extracellular space] ⇌ arsenate [cytosol]
   Genes: 6666666.58973.peg.1112

30. L-aspartate reversible transport via proton symport
   L-aspartate(1-) [extracellular space] + H+ [extracellular space] ⇌ L-aspartate(1-) [cytosol] + H+ [cytosol]

31. Biotin transport via ABC system
   ATP [cytosol] + Biotin [extracellular space] + H2O [cytosol] → ADP [cytosol] + Biotin [cytosol] + H+ [cytosol] + phosphate [cytosol]
   Genes: 6666666.58973.peg.1538 or 6666666.58973.peg.2600

32. butanesulfonate transport via ABC system
   ATP [cytosol] + butanesulfonate [extracellular space] + H2O [cytosol] → ADP [cytosol] + butanesulfonate [cytosol] + H+ [cytosol] + phosphate [cytosol]
   Genes: (6666666.58973.peg.322 or 6666666.58973.peg.2622) and 6666666.58973.peg.2620 and (6666666.58973.peg.2621 or 6666666.58973.peg.3497)

33. Butyrate Transport via Proton Symport, Reversible
   butyrate [extracellular space] + H+ [extracellular space] ⇌ butyrate [cytosol] + H+ [cytosol]

34. Lysine/Cadaverine antiporter
   1,5-Diaminopentane [cytosol] + H+ [extracellular space] + L-lysinium(1+) [extracellular space] ⇌ 1,5-Diaminopentane [extracellular space] + H+ [cytosol] + L-lysinium(1+) [cytosol]
   Genes: 6666666.58973.peg.1143 or 6666666.58973.peg.1142

35. L-lysine reversible transport via proton symport
   H+ [extracellular space] + L-lysinium(1+) [extracellular space] ⇌ H+ [cytosol] + L-lysinium(1+) [cytosol]
   Genes: 6666666.58973.peg.645

36. Calcium transport via proton antiport, irreversible
   calcium(2+) [extracellular space] + H+ [cytosol] → calcium(2+) [cytosol] + H+ [extracellular space]

37. Cob(1)alamin transport via ABC system, EC 3.6.3.33
   ATP [cytosol] + Cob(I)alamin [extracellular space] + H2O [cytosol] → ADP [cytosol] + Cob(I)alamin [cytosol] + H+ [cytosol] + phosphate [cytosol]
   Genes: (6666666.58973.peg.3545 or 6666666.58973.peg.587 or 6666666.58973.peg.1608) and (6666666.58973.peg.588 or 6666666.58973.peg.1609 or 6666666.58973.peg.2038 or 6666666.58973.peg.3546) and (6666666.58973.peg.1610 or 6666666.58973.peg.1602 or 6666666.58973.peg.589 or 6666666.58973.peg.3547)

38. Cob(II)alamin transport via ABC system
   ATP [cytosol] + Cob(II)alamin [extracellular space] + H2O [cytosol] → ADP [cytosol] + Cob(II)alamin [cytosol] + H+ [cytosol] + phosphate [cytosol]
   Genes: (6666666.58973.peg.3545 or 6666666.58973.peg.587 or 6666666.58973.peg.1608) and (6666666.58973.peg.588 or 6666666.58973.peg.1609 or 6666666.58973.peg.2038 or 6666666.58973.peg.3546) and (6666666.58973.peg.1610 or 6666666.58973.peg.1602 or 6666666.58973.peg.589 or 6666666.58973.peg.3547)

39. cadmium transport out via ABC system, EC 3.6.3.3, 3.6.3.46
   ATP [cytosol] + Cadmium [cytosol] + H2O [cytosol] → ADP [cytosol] + Cadmium [extracellular space] + H+ [cytosol] + phosphate [cytosol]
   Genes: 6666666.58973.peg.1088 or 6666666.58973.peg.3578

40. cellobiose transport via PEPPyr PTS
   cellobiose [extracellular space] + Phosphoenolpyruvate [cytosol] → 6-Phospho-beta-D-glucosyl-(1,4)-D-glucose [cytosol] + pyruvate [cytosol]
   Genes: 6666666.58973.peg.211 or (6666666.58973.peg.209 and 6666666.58973.peg.212)

41. L-cysteinylglycine transport via ABC system
   ATP [cytosol] + L-cysteinylglycine [extracellular space] + H2O [cytosol] → ADP [cytosol] + L-cysteinylglycine [cytosol] + H+ [cytosol] + phosphate [cytosol]
   Genes: 6666666.58973.peg.1448 or (6666666.58973.peg.3516 or 6666666.58973.peg.428) or (6666666.58973.peg.3519 or 6666666.58973.peg.1278 or 6666666.58973.peg.3679 or 6666666.58973.peg.314 or 6666666.58973.peg.3174 or 6666666.58973.peg.425) or (6666666.58973.peg.429 or 6666666.58973.peg.3515 or 6666666.58973.peg.1274) or (6666666.58973.peg.427 or 6666666.58973.peg.3517 or 6666666.58973.peg.3681)

42. choline transport via proton symport, reversible
   Choline [extracellular space] + H+ [extracellular space] ⇌ Choline [cytosol] + H+ [cytosol]

43. CO2 Transporter via Diffusion
   CO2 [extracellular space] ⇌ CO2 [cytosol]

44. cobalt transport in/out via permease (no H+)
   Co2+ [cytosol] ⇌ Co2+ [extracellular space]
   Genes: 6666666.58973.peg.2324 or 6666666.58973.peg.866

45. chromate transport out via proton antiport
   chromate [cytosol] + H+ [extracellular space] ⇌ chromate [extracellular space] + H+ [cytosol]
   Genes: 6666666.58973.peg.1148 or 6666666.58973.peg.1147

46. L-cysteine reversible transport via proton symport
   L-cysteine [extracellular space] + H+ [extracellular space] ⇌ L-cysteine [cytosol] + H+ [cytosol]

47. Cytidine Transport in via Proton Symport, Reversible
   Cytidine [extracellular space] + H+ [extracellular space] ⇌ Cytidine [cytosol] + H+ [cytosol]
   Genes: 6666666.58973.peg.1209

48. deoxyadenosine transport in via proton symport reversible
   2-deoxyadenosine [extracellular space] + H+ [extracellular space] ⇌ 2-deoxyadenosine [cytosol] + H+ [cytosol]
   Genes: 6666666.58973.peg.1209

49. deoxycytidine transport in via proton symport reversible
   Deoxycytidine [extracellular space] + H+ [extracellular space] ⇌ Deoxycytidine [cytosol] + H+ [cytosol]
   Genes: 6666666.58973.peg.1209

50. deoxyguanosine transport in via proton symport
   Deoxyguanosine [extracellular space] + H+ [extracellular space] → Deoxyguanosine [cytosol] + H+ [cytosol]
   Genes: 6666666.58973.peg.1209

51. deoxyinosine transport in via proton symport
   Deoxyinosine [extracellular space] + H+ [extracellular space] → Deoxyinosine [cytosol] + H+ [cytosol]
   Genes: 6666666.58973.peg.1209

52. Deoxyribose transport via ABC system
   ATP [cytosol] + 2-deoxy-D-ribose [extracellular space] + H2O [cytosol] → ADP [cytosol] + 2-deoxy-D-ribose [cytosol] + H+ [cytosol] + phosphate [cytosol]
   Genes: 6666666.58973.peg.3638 and 6666666.58973.peg.697

53. deoxyuridine transport in via proton symport
   Deoxyuridine [extracellular space] + H+ [extracellular space] → Deoxyuridine [cytosol] + H+ [cytosol]
   Genes: 6666666.58973.peg.1209

54. D-Lactate Transport via Proton Symport
   H+ [extracellular space] + (R)-lactate [extracellular space] ⇌ H+ [cytosol] + (R)-lactate [cytosol]

55. ethanesulfonate transport via ABC system
   ATP [cytosol] + ethanesulfonate [extracellular space] + H2O [cytosol] → ADP [cytosol] + ethanesulfonate [cytosol] + H+ [cytosol] + phosphate [cytosol]
   Genes: (6666666.58973.peg.322 or 6666666.58973.peg.2622) and 6666666.58973.peg.2620 and (6666666.58973.peg.2621 or 6666666.58973.peg.3497)

56. Ethanol Reversible Transport
   ethanol [extracellular space] ⇌ ethanol [cytosol]

57. iron (II) transport via ABC system
   ATP [cytosol] + Fe2+ [extracellular space] + H2O [cytosol] → ADP [cytosol] + Fe2+ [cytosol] + H+ [cytosol] + phosphate [cytosol]
   Genes: 6666666.58973.peg.1675 or 6666666.58973.peg.1451 or 6666666.58973.peg.1739 or 6666666.58973.peg.1450

58. iron (III) transport via ABC system, EC 3.6.3.30
   ATP [cytosol] + Fe3+ [extracellular space] + H2O [cytosol] → ADP [cytosol] + Fe3+ [cytosol] + H+ [cytosol] + phosphate [cytosol]

59. iron (III) dicitrate transport via ABC system
   ATP [cytosol] + 2 Citrate [extracellular space] + Fe3+ [extracellular space] + H2O [cytosol] → ADP [cytosol] + 2 Citrate [cytosol] + Fe3+ [cytosol] + H+ [cytosol] + phosphate [cytosol]
   Genes: 6666666.58973.peg.1318 or 6666666.58973.peg.1319

60. Folate transport via proton simport
   Folate [extracellular space] + H+ [extracellular space] ⇌ Folate [cytosol] + H+ [cytosol]

61. formate transport in via proton symport
   Formate [extracellular space] + H+ [extracellular space] ⇌ Formate [cytosol] + H+ [cytosol]

62. D-fructose transport via PEP:Pyr PTS
   D-Fructose [extracellular space] + Phosphoenolpyruvate [cytosol] → D-Fructose 1-phosphate [cytosol] + pyruvate [cytosol]
   Genes: 6666666.58973.peg.113 and 6666666.58973.peg.2911 and 6666666.58973.peg.2911 and 6666666.58973.peg.2911

63. Galactitol transport via PEP:Pyr PTS
   galactitol [extracellular space] + Phosphoenolpyruvate [cytosol] → Galactitol 1-phosphate [cytosol] + pyruvate [cytosol]
   Genes: 6666666.58973.peg.113

64. D-glucosamine transport via PEP:Pyr PTS
   D-Glucosamine [extracellular space] + Phosphoenolpyruvate [cytosol] → D-Glucosamine 6-phosphate [cytosol] + pyruvate [cytosol]
   Genes: 6666666.58973.peg.113

65. D-glucose transport via ABC system, EC 3.6.3.17
   ATP [cytosol] + D-glucose [extracellular space] + H2O [cytosol] → ADP [cytosol] + D-glucose [cytosol] + H+ [cytosol] + phosphate [cytosol]

66. D-glucose transport via PEP:Pyr PTS
   D-glucose [extracellular space] + Phosphoenolpyruvate [cytosol] → D-Glucose 6-phosphate [cytosol] + pyruvate [cytosol]
   Genes: ((6666666.58973.peg.2189 or 6666666.58973.peg.3563) and (6666666.58973.peg.2189 or 6666666.58973.peg.3563) and 6666666.58973.peg.113 and (6666666.58973.peg.625 or 6666666.58973.peg.2189 or 6666666.58973.peg.2094 or 6666666.58973.peg.3563)) or ((6666666.58973.peg.3251 or 6666666.58973.peg.617 or 6666666.58973.peg.603 or 6666666.58973.peg.628) and (6666666.58973.peg.3251 or 6666666.58973.peg.617 or 6666666.58973.peg.603 or 6666666.58973.peg.628)) or ((6666666.58973.peg.2189 or 6666666.58973.peg.3563) and (6666666.58973.peg.2189 or 6666666.58973.peg.3563) and (6666666.58973.peg.625 or 6666666.58973.peg.2189 or 6666666.58973.peg.2094 or 6666666.58973.peg.3563))

67. L-glutamine transport via ABC system, EC 3.6.3.21
   ATP [cytosol] + L-glutamine [extracellular space] + H2O [cytosol] → ADP [cytosol] + L-glutamine [cytosol] + H+ [cytosol] + phosphate [cytosol]
   Genes: 6666666.58973.peg.3457

68. L-glutamate transport via proton symport, reversible
   L-glutamate(1-) [extracellular space] + H+ [extracellular space] ⇌ L-glutamate(1-) [cytosol] + H+ [cytosol]
   Genes: 6666666.58973.peg.146 or 6666666.58973.peg.683 or 6666666.58973.peg.310

69. Glycyl-L-asparagine transport via ABC system
   ATP [cytosol] + Glycyl-L-asparagine [extracellular space] + H2O [cytosol] → ADP [cytosol] + Glycyl-L-asparagine [cytosol] + H+ [cytosol] + phosphate [cytosol]
   Genes: 6666666.58973.peg.1448 or (6666666.58973.peg.3516 or 6666666.58973.peg.428) or (6666666.58973.peg.3519 or 6666666.58973.peg.1278 or 6666666.58973.peg.3679 or 6666666.58973.peg.314 or 6666666.58973.peg.3174 or 6666666.58973.peg.425) or (6666666.58973.peg.429 or 6666666.58973.peg.3515 or 6666666.58973.peg.1274) or (6666666.58973.peg.427 or 6666666.58973.peg.3517 or 6666666.58973.peg.3681)

70. Glycyl-L-aspartate transport via ABC system
   ATP [cytosol] + Glycyl-L-aspartate [extracellular space] + H2O [cytosol] → ADP [cytosol] + Glycyl-L-aspartate [cytosol] + H+ [cytosol] + phosphate [cytosol]
   Genes: 6666666.58973.peg.1448 or (6666666.58973.peg.3516 or 6666666.58973.peg.428) or (6666666.58973.peg.3519 or 6666666.58973.peg.1278 or 6666666.58973.peg.3679 or 6666666.58973.peg.314 or 6666666.58973.peg.3174 or 6666666.58973.peg.425) or (6666666.58973.peg.429 or 6666666.58973.peg.3515 or 6666666.58973.peg.1274) or (6666666.58973.peg.427 or 6666666.58973.peg.3517 or 6666666.58973.peg.3681)

71. Glycine betaine transport via ABC system
   ATP [cytosol] + glycine betaine [extracellular space] + H2O [cytosol] → ADP [cytosol] + glycine betaine [cytosol] + H+ [cytosol] + phosphate [cytosol]
   Genes: 6666666.58973.peg.3219

72. Glycine betaine transport via proton symport, reversible
   glycine betaine [extracellular space] + H+ [extracellular space] ⇌ glycine betaine [cytosol] + H+ [cytosol]
   Genes: 6666666.58973.peg.3782

73. sn-Glycerol 3-phosphate transport via ABC system, EC 3.6.3.20
   ATP [cytosol] + Glycerol 3-phosphate [extracellular space] + H2O [cytosol] → ADP [cytosol] + Glycerol 3-phosphate [cytosol] + H+ [cytosol] + phosphate [cytosol]
   Genes: 6666666.58973.peg.3353 or 6666666.58973.peg.3356

74. glycerol-3-phosphate transport in via proton symport
   Glycerol 3-phosphate [extracellular space] + H+ [extracellular space] ⇌ Glycerol 3-phosphate [cytosol] + H+ [cytosol]
   Genes: 6666666.58973.peg.1734

75. Gly-Cys ABC transporter
   ATP [cytosol] + Gly-Cys [extracellular space] + H2O [cytosol] → ADP [cytosol] + Gly-Cys [cytosol] + H+ [cytosol] + phosphate [cytosol]
   Genes: 6666666.58973.peg.1448 or (6666666.58973.peg.3516 or 6666666.58973.peg.428) or (6666666.58973.peg.3519 or 6666666.58973.peg.1278 or 6666666.58973.peg.3679 or 6666666.58973.peg.314 or 6666666.58973.peg.3174 or 6666666.58973.peg.425) or (6666666.58973.peg.429 or 6666666.58973.peg.3515 or 6666666.58973.peg.1274) or (6666666.58973.peg.427 or 6666666.58973.peg.3517 or 6666666.58973.peg.3681)

76. Glycerol Transport via Channel
   Glycerol [cytosol] ⇌ Glycerol [extracellular space]
   Genes: 6666666.58973.peg.2155

77. Glycyl-L-glutamine transport via ABC system
   ATP [cytosol] + Glycyl-L-glutamine [extracellular space] + H2O [cytosol] → ADP [cytosol] + Glycyl-L-glutamine [cytosol] + H+ [cytosol] + phosphate [cytosol]
   Genes: 6666666.58973.peg.1448 or (6666666.58973.peg.3516 or 6666666.58973.peg.428) or (6666666.58973.peg.3519 or 6666666.58973.peg.1278 or 6666666.58973.peg.3679 or 6666666.58973.peg.314 or 6666666.58973.peg.3174 or 6666666.58973.peg.425) or (6666666.58973.peg.429 or 6666666.58973.peg.3515 or 6666666.58973.peg.1274) or (6666666.58973.peg.427 or 6666666.58973.peg.3517 or 6666666.58973.peg.3681)

78. Glycyl-L-glutamate transport via ABC system
   ATP [cytosol] + Glycyl-L-glutamate [extracellular space] + H2O [cytosol] → ADP [cytosol] + Glycyl-L-glutamate [cytosol] + H+ [cytosol] + phosphate [cytosol]
   Genes: 6666666.58973.peg.1448 or (6666666.58973.peg.3516 or 6666666.58973.peg.428) or (6666666.58973.peg.3519 or 6666666.58973.peg.1278 or 6666666.58973.peg.3679 or 6666666.58973.peg.314 or 6666666.58973.peg.3174 or 6666666.58973.peg.425) or (6666666.58973.peg.429 or 6666666.58973.peg.3515 or 6666666.58973.peg.1274) or (6666666.58973.peg.427 or 6666666.58973.peg.3517 or 6666666.58973.peg.3681)

79. Transport of Glycylleucine by the Apical Pept1 Amino Acid Transporters
   Glycylleucine [extracellular space] + H+ [extracellular space] → Glycylleucine [cytosol] + H+ [cytosol]
   Genes: 6666666.58973.peg.1448 or (6666666.58973.peg.3516 or 6666666.58973.peg.428) or (6666666.58973.peg.3519 or 6666666.58973.peg.1278 or 6666666.58973.peg.3679 or 6666666.58973.peg.314 or 6666666.58973.peg.3174 or 6666666.58973.peg.425) or (6666666.58973.peg.429 or 6666666.58973.peg.3515 or 6666666.58973.peg.1274) or (6666666.58973.peg.427 or 6666666.58973.peg.3517 or 6666666.58973.peg.3681)

80. Glycyl-L-methionine transport via ABC system
   ATP [cytosol] + Glycyl-L-methionine [extracellular space] + H2O [cytosol] → ADP [cytosol] + Glycyl-L-methionine [cytosol] + H+ [cytosol] + phosphate [cytosol]
   Genes: 6666666.58973.peg.1448 or (6666666.58973.peg.3516 or 6666666.58973.peg.428) or (6666666.58973.peg.3519 or 6666666.58973.peg.1278 or 6666666.58973.peg.3679 or 6666666.58973.peg.314 or 6666666.58973.peg.3174 or 6666666.58973.peg.425) or (6666666.58973.peg.429 or 6666666.58973.peg.3515 or 6666666.58973.peg.1274) or (6666666.58973.peg.427 or 6666666.58973.peg.3517 or 6666666.58973.peg.3681)

Subsystem: Transport, extracellular